Cardiolipin Biosynthesis CL(16:0/18:1(11Z)/22:5(4Z,7Z,10Z,13Z,16Z)/18:1(11Z)) (SMP0027192, PW028069)

Organism: Homo sapiens
Category: Metabolite Pathway / Metabolic

Description
Cardiolipin (CL) is an important component of the inner mitochondrial membrane where it constitutes about 20% of the total lipid composition. It is essential for the optimal function of numerous enzymes that are involved in mitochondrial energy metabolism. (Wikipedia) Cardiolipin biosynthesis occurs mainly in the mitochondria, but there also exists an alternative synthesis route for CDP-diacylglycerol that takes place in the endoplasmic reticulum. This second route may supplement this pathway. All membrane-localized enzymes are coloured dark green in the image. First, dihydroxyacetone phosphate (or glycerone phosphate) from glycolysis is used by the cytosolic enzyme glycerol-3-phosphate dehydrogenase [NAD(+)] to synthesize sn-glycerol 3-phosphate. Second, the mitochondrial outer membrane enzyme glycerol-3-phosphate acyltransferase esterifies an acyl-group to the sn-1 position of sn-glycerol 3-phosphate to form 1-acyl-sn-glycerol 3-phosphate (lysophosphatidic acid or LPA). Third, the enzyme 1-acyl-sn-glycerol-3-phosphate acyltransferase converts LPA into phosphatidic acid (PA or 1,2-diacyl-sn-glycerol 3-phosphate) by esterifying an acyl-group to the sn-2 position of the glycerol backbone. PA is then transferred to the inner mitochondrial membrane to continue cardiolipin synthesis. Fourth, magnesium-dependent phosphatidate cytidylyltransferase catalyzes the conversion of PA into CDP-diacylglycerol. Fifth, CDP-diacylglycerol--glycerol-3-phosphate 3-phosphatidyltransferase synthesizes phosphatidylglycerophosphate (PGP). Sixth, phosphatidylglycerophosphatase and protein-tyrosine phosphatase dephosphorylates PGP to form phosphatidylglycerol (PG). Last, cardiolipin synthase catalyzes the synthesis of cardiolipin by transferring a phosphatidyl group from a second CDP-diacylglycerol to PG. It requires a divalent metal cation cofactor.

Reactions
1. NADH + Dihydroxyacetone phosphate + Hydrogen Ion => NAD + Glycerol 3-phosphate; catalysed by Glycerol-3-phosphate dehydrogenase [NAD(+)], cytoplasmic (GPD1)
2. Palmityl-CoA + Glycerol 3-phosphate => Coenzyme A + LPA(16:0/0:0); catalysed by Glycerol-3-phosphate acyltransferase 1, mitochondrial (GPAM)
3. LPA(16:0/0:0) + cis-Vaccenoyl-CoA => Coenzyme A + PA(16:0/18:1(11Z)); catalysed by 1-acyl-sn-glycerol-3-phosphate acyltransferase epsilon (AGPAT5)
4. Cytidine triphosphate + PA(16:0/18:1(11Z)) => CDP-DG(16:0/18:1(11Z)) + Pyrophosphate; catalysed by Phosphatidate cytidylyltransferase 2 (CDS2); EC 2.7.7.41
5. CDP-DG(16:0/18:1(11Z)) + Glycerol 3-phosphate => Cytidine monophosphate + PGP(16:0/18:1(11Z)); catalysed by CDP-diacylglycerol--glycerol-3-phosphate 3-phosphatidyltransferase, mitochondrial (PGS1); EC 2.7.8.5
6. Water + PGP(16:0/18:1(11Z)) => PG(16:0/18:1(11Z)) + Phosphate; catalysed by Phosphatidylglycerophosphatase and protein-tyrosine phosphatase 1 (PTPMT1)
7. CDP-DG(22:5(4Z,7Z,10Z,13Z,16Z)/18:1(11Z)) + PG(16:0/18:1(11Z)) => Cytidine monophosphate + CL(16:0/18:1(11Z)/22:5(4Z,7Z,10Z,13Z,16Z)/18:1(11Z)); catalysed by Cardiolipin synthase (CRLS1)

Linked pathways
Glycolysis via Dihydroxyacetone phosphate

Proteins
Phosphatidate cytidylyltransferase 2 (CDS2, O95674); Cardiolipin synthase (CRLS1, Q9UJA2); CDP-diacylglycerol--glycerol-3-phosphate 3-phosphatidyltransferase, mitochondrial (PGS1, Q32NB8); Glycerol-3-phosphate acyltransferase 1, mitochondrial (GPAM, Q9HCL2); Glycerol-3-phosphate dehydrogenase [NAD(+)], cytoplasmic (GPD1, P21695); Phosphatidylglycerophosphatase and protein-tyrosine phosphatase 1 (PTPMT1, Q8WUK0); 1-acyl-sn-glycerol-3-phosphate acyltransferase epsilon (AGPAT5, Q9NUQ2)

Metabolites
CDP-DG(16:0/18:1(11Z)); CDP-DG(22:5(4Z,7Z,10Z,13Z,16Z)/18:1(11Z)); CL(16:0/18:1(11Z)/22:5(4Z,7Z,10Z,13Z,16Z)/18:1(11Z)); Coenzyme A; Cytidine monophosphate; Cytidine triphosphate; Dihydroxyacetone phosphate; Glycerol 3-phosphate; Hydrogen Ion; LPA(16:0/0:0); NAD; NADH; PA(16:0/18:1(11Z)); PG(16:0/18:1(11Z)); PGP(16:0/18:1(11Z)); Palmityl-CoA; Phosphate; Pyrophosphate; Water; cis-Vaccenoyl-CoA

References
PMID 16678169, PMID 21173190, PMID 22409430, PMID 18238778, PMID 16460752, PMID 24549054, PMID 7772607, PMID 14702039, PMID 17974005